One subsystem of GCA_040096145.1 (dienerlab/2026_strain_course), a genome-scale metabolic model of an organism or community that the file does not name: 41 reactions and 21 genes.

1. glycine:oxygen oxidoreductase (deaminating), EC 1.4.3.3, 1.4.3.19
   H2O + O2 + Glycine -> H2O2 + Glyoxalate + NH3  (cytosol)
   KEGG R00366; MetaNetX MNXR100352

2. butanoyl-CoA:glyoxylate C-butanoyltransferase (thioester-hydrolysing, 1-carboxypropyl-forming), EC 2.3.3.7
   H2O + Glyoxalate + Butyryl-CoA -> H+ + CoA + 3-Ethylmalate  (cytosol)
   KEGG R01180; MetaNetX MNXR106855

3. Ethanol:NAD+ oxidoreductase, EC 1.1.1.1
   NAD + Ethanol <-> H+ + NADH + Acetaldehyde  (cytosol)
   Genes: JBBMFH010000005_1_43 or JBBMFH010000012_1_48 or JBBMFH010000019_1_57 or JBBMFH010000020_1_18 or JBBMFH010000021_1_49 or JBBMFH010000036_1_31 or JBBMFH010000064_1_4
   KEGG R00754; MetaNetX MNXR95725

4. rxn00544, EC 4.1.1.1
   TPP + Acetaldehyde <-> 2-Hydroxyethyl-ThPP  (cytosol)
   Genes: JBBMFH010000025_1_7
   KEGG R00755; MetaNetX MNXR102421

5. (2R,3S)-3-methylmalate:NAD+ oxidoreductase, EC 1.1.1.85
   NAD + D-erythro-3-Methylmalate -> CO2 + NADH + 2-Oxobutyrate  (cytosol)
   Genes: JBBMFH010000011_1_69
   KEGG R00994; MetaNetX MNXR106779

6. Glycerol:NAD+ oxidoreductase, EC 1.1.1.1
   NAD + Glycerol <-> H+ + NADH + D-Glyceraldehyde  (cytosol)
   Genes: JBBMFH010000005_1_43 or JBBMFH010000009_1_109 or JBBMFH010000012_1_48 or JBBMFH010000016_1_15 or JBBMFH010000016_1_4 or JBBMFH010000019_1_57 or JBBMFH010000020_1_18 or JBBMFH010000021_1_49 or JBBMFH010000022_1_122 or JBBMFH010000025_1_8 or JBBMFH010000036_1_31 or JBBMFH010000064_1_4
   KEGG R01036; MetaNetX MNXR95709

7. Retinol:NAD+ oxidoreductase, EC 1.1.1.1
   NAD + Retinol <-> H+ + NADH + Retinal  (cytosol)
   Genes: JBBMFH010000005_1_43 or JBBMFH010000012_1_48 or JBBMFH010000019_1_57 or JBBMFH010000020_1_18 or JBBMFH010000021_1_49 or JBBMFH010000036_1_31 or JBBMFH010000064_1_4
   KEGG R02124; MetaNetX MNXR103439

8. (R)-Mevalonate:NAD+ oxidoreductase, EC 1.1.1.1
   NADH + Mevaldate -> NAD + Mevalonic acid  (cytosol)
   Genes: JBBMFH010000005_1_43 or JBBMFH010000012_1_48 or JBBMFH010000019_1_57 or JBBMFH010000020_1_18 or JBBMFH010000021_1_49 or JBBMFH010000036_1_31 or JBBMFH010000064_1_4
   KEGG R02246; MetaNetX MNXR107403

9. Propane-1,3-diol:NAD+ 1-oxidoreductase, EC 1.1.1.1
   H+ + NADH + Propanal <-> NAD + Optal  (cytosol)
   Genes: JBBMFH010000005_1_43 or JBBMFH010000012_1_48 or JBBMFH010000019_1_57 or JBBMFH010000020_1_18 or JBBMFH010000021_1_49 or JBBMFH010000036_1_31 or JBBMFH010000064_1_4
   KEGG R02377; MetaNetX MNXR95727

10. D-Ornithine:oxygen oxidoreductase (deaminating), EC 1.4.3.3, 1.4.3.19
   H2O + O2 + D-Ornithine -> H2O2 + NH3 + 2-Oxo-5-aminovalerate  (cytosol)
   KEGG R02457; MetaNetX MNXR97759

11. Phenylethylalcohol:NAD+ oxidoreductase, EC 1.1.1.1
   NAD + 2-phenylethanol <-> H+ + NADH + alpha-Tolualdehyde  (cytosol)
   Genes: JBBMFH010000005_1_43 or JBBMFH010000012_1_48 or JBBMFH010000019_1_57 or JBBMFH010000020_1_18 or JBBMFH010000021_1_49 or JBBMFH010000036_1_31 or JBBMFH010000064_1_4
   KEGG R02611; MetaNetX MNXR95722

12. D-Proline:oxygen oxidoreductase (deaminating), EC 1.4.3.3, 1.4.3.19
   O2 + D-Proline -> H+ + H2O2 + 1-Pyrroline-2-carboxylate  (cytosol)
   KEGG R02894; MetaNetX MNXR107807

13. D-Arginine:oxygen oxidoreductase (deaminating), EC 1.4.3.3, 1.4.3.19
   H2O + O2 + D-Arginine -> H2O2 + NH3 + 2-Oxo-5-guanidinopentanoate  (cytosol)
   KEGG R02923; MetaNetX MNXR97150

14. rxn02527, EC 1.1.1.-
   H+ + NADH + Butanal <-> NAD + n-Butanol  (cytosol)
   Genes: JBBMFH010000016_1_5 or JBBMFH010000019_1_57 or JBBMFH010000021_1_49
   KEGG R03544; MetaNetX MNXR95728

15. (3S)-3-Methyl-2-oxopentanoate carboxy-lyase, EC 4.1.1.72
   H+ + 3MOP -> CO2 + 2-Methylbutanal  (cytosol)
   Genes: JBBMFH010000025_1_7
   KEGG R03894; MetaNetX MNXR94925

16. cis-4-Hydroxy-D-proline:oxygen oxidoreductase (deaminating), EC 1.4.3.3, 1.4.3.19
   O2 + cis-4-Hydroxy-D-proline -> H+ + H2O2 + 1-Pyrroline-4-hydroxy-2-carboxylate  (cytosol)
   KEGG R04221; MetaNetX MNXR108742

17. 4-Hydroxyphenylethanol:NAD+ oxidoreductase, EC 1.1.1.1
   NAD + Tyrosol <-> H+ + NADH + 4-Hydroxyphenylacetaldehyde  (cytosol)
   Genes: JBBMFH010000005_1_43 or JBBMFH010000012_1_48 or JBBMFH010000019_1_57 or JBBMFH010000020_1_18 or JBBMFH010000021_1_49 or JBBMFH010000036_1_31 or JBBMFH010000064_1_4
   KEGG R04304; MetaNetX MNXR108795

18. 3-Isopropylmalate:NAD+ oxidoreductase, EC 1.1.1.85
   NAD + 3-Isopropylmalate <-> H+ + NADH + 2-isopropyl-3-oxosuccinate  (cytosol)
   Genes: JBBMFH010000011_1_69
   KEGG R04426; MetaNetX MNXR100878

19. rxn03282, EC 1.1.1.1
   NAD + 5beta-Cholestane-3alpha,7alpha,26-triol <-> H+ + NADH + 3alpha,7alpha-Dihydroxy-5beta-cholestan-26-al  (cytosol)
   Genes: JBBMFH010000005_1_43 or JBBMFH010000012_1_48 or JBBMFH010000019_1_57 or JBBMFH010000020_1_18 or JBBMFH010000021_1_49 or JBBMFH010000036_1_31 or JBBMFH010000064_1_4
   KEGG R04805; MetaNetX MNXR109129

20. 3,4-Dihydroxyphenylethyleneglycol:NAD+ oxidoreductase, EC 1.1.1.1
   NAD + 3,4-Dihydroxyphenylethyleneglycol <-> H+ + NADH + 3,4-Dihydroxymandelaldehyde  (cytosol)
   Genes: JBBMFH010000005_1_43 or JBBMFH010000012_1_48 or JBBMFH010000019_1_57 or JBBMFH010000020_1_18 or JBBMFH010000021_1_49 or JBBMFH010000036_1_31 or JBBMFH010000064_1_4
   KEGG R04880; MetaNetX MNXR94833

21. 3-Methylbutanol:NAD(P) oxidoreductase, EC 1.1.1.1
   NAD + Isoamyl alcohol <-> H+ + NADH + 3-Methylbutanal  (cytosol)
   Genes: JBBMFH010000005_1_43 or JBBMFH010000012_1_48 or JBBMFH010000019_1_57 or JBBMFH010000020_1_18 or JBBMFH010000021_1_49 or JBBMFH010000036_1_31 or JBBMFH010000064_1_4
   MetaNetX MNXR95720

22. D-alanine:oxygen oxidoreductase (deaminating), EC 1.4.3.3, 1.4.3.19
   H2O + O2 + D-Alanine -> Pyruvate + H2O2 + NH3  (cytosol)
   KEGG R05861; MetaNetX MNXR97134

23. pyruvate:thiamin diphosphate acetaldehydetransferase (decarboxylating), EC 2.2.1.6
   H+ + Pyruvate + TPP -> CO2 + 2-Hydroxyethyl-ThPP  (cytosol)
   Genes: (JBBMFH010000008_1_94 or JBBMFH010000009_1_25 or JBBMFH010000011_1_72 or JBBMFH010000024_1_48 or JBBMFH010000042_1_15) and JBBMFH010000011_1_73
   KEGG R00014; MetaNetX MNXR102428

24. pyruvate carboxy-lyase (acetaldehyde-forming), EC 4.1.1.1
   H+ + Pyruvate -> CO2 + Acetaldehyde  (cytosol)
   Genes: JBBMFH010000025_1_7
   KEGG R00224; MetaNetX MNXR103379

25. sarcosine:oxygen oxidoreductase (deaminating), EC 1.4.3.3, 1.4.3.19
   H2O + O2 + Sarcosine -> H2O2 + Glyoxalate + Methanamine  (cytosol)
   KEGG R05862; MetaNetX MNXR109895

26. N-ethylglycine:oxygen oxidoreductase (deaminating), EC 1.4.3.3, 1.4.3.19
   H2O + O2 + N-Ethylglycine -> H2O2 + Glyoxalate + Ethylamine  (cytosol)
   KEGG R05863; MetaNetX MNXR109896

27. 1-hydroxymethylnaphthalene:NAD+ oxidoreductase, EC 1.1.1.1
   NAD + 1-Naphthalenemethanol <-> H+ + NADH + 1-Naphthaldehyde  (cytosol)
   Genes: JBBMFH010000005_1_43 or JBBMFH010000012_1_48 or JBBMFH010000019_1_57 or JBBMFH010000020_1_18 or JBBMFH010000021_1_49 or JBBMFH010000036_1_31 or JBBMFH010000064_1_4
   KEGG R06917; MetaNetX MNXR110642

28. (2-naphthyl)methanol:NAD+ oxidoreductase, EC 1.1.1.1
   NAD + (2-Naphthyl)methanol <-> H+ + NADH + 2-Naphthaldehyde  (cytosol)
   Genes: JBBMFH010000005_1_43 or JBBMFH010000012_1_48 or JBBMFH010000019_1_57 or JBBMFH010000020_1_18 or JBBMFH010000021_1_49 or JBBMFH010000036_1_31 or JBBMFH010000064_1_4
   KEGG R06927; MetaNetX MNXR110652

29. Trichloroethanol:NAD+ oxidoreductase, EC 1.1.1.1
   H+ + NADH + Chloral hydrate -> H2O + NAD + Trichloroethanol  (cytosol)
   Genes: JBBMFH010000005_1_43 or JBBMFH010000012_1_48 or JBBMFH010000019_1_57 or JBBMFH010000020_1_18 or JBBMFH010000021_1_49 or JBBMFH010000036_1_31 or JBBMFH010000064_1_4
   KEGG R07105; MetaNetX MNXR110813

30. cephalosporin C:oxygen oxidoreductase (deaminating), EC 1.4.3.3, 1.4.3.19
   H2O + O2 + Cephalosporin C -> H2O2 + NH3 + 7-(5-Carboxyl-5-oxopentanyl)aminocephalosporinate  (cytosol)
   KEGG R07400; MetaNetX MNXR111049

31. D-Amino-acid:oxygen oxidoreductase (deaminating), EC 1.4.3.3, 1.4.3.19
   H2O + H+ + O2 + D-Amino acid -> H2O2 + NH3 + 2-Oxo acid  (cytosol)
   KEGG R01340; MetaNetX MNXR106934

32. 3-isopropylmalate dehydrogenase, EC 1.1.1.85
   NAD + 3-Isopropylmalate -> CO2 + NADH + 4MOP  (cytosol)
   Genes: JBBMFH010000011_1_69
   KEGG R10052; MetaNetX MNXR113436

33. 4-Methyl-2-oxopentanoate decarboxylase, EC 4.1.1.72
   H+ + 4MOP -> CO2 + 3-Methylbutanal  (cytosol)
   Genes: JBBMFH010000025_1_7
   MetaNetX MNXR95033

34. alcophosphamide:NAD+ oxidoreductase, EC 1.1.1.1
   H+ + NADH + Aldophosphamide <-> NAD + Alcophosphamide  (cytosol)
   Genes: JBBMFH010000005_1_43 or JBBMFH010000012_1_48 or JBBMFH010000019_1_57 or JBBMFH010000020_1_18 or JBBMFH010000021_1_49 or JBBMFH010000036_1_31 or JBBMFH010000064_1_4
   KEGG R08281; MetaNetX MNXR111836

35. 2-phenyl-1,3-propanediol monocarbamate:NAD+ oxidoreductase, EC 1.1.1.1
   NAD + 2-Phenyl-1,3-propanediol monocarbamate <-> H+ + NADH + 3-Carbamoyl-2-phenylpropionaldehyde  (cytosol)
   Genes: JBBMFH010000005_1_43 or JBBMFH010000012_1_48 or JBBMFH010000019_1_57 or JBBMFH010000020_1_18 or JBBMFH010000021_1_49 or JBBMFH010000036_1_31 or JBBMFH010000064_1_4
   KEGG R08306; MetaNetX MNXR111858

36. 4-hydroxy-5-phenyltetrahydro-1,3-oxazin-2-one:NAD+ oxidoreductase, EC 1.1.1.1
   NAD + 4-Hydroxy-5-phenyltetrahydro-1,3-oxazin-2-one <-> H+ + NADH + 5-Phenyl-1,3-oxazinane-2,4-dione  (cytosol)
   Genes: JBBMFH010000005_1_43 or JBBMFH010000012_1_48 or JBBMFH010000019_1_57 or JBBMFH010000020_1_18 or JBBMFH010000021_1_49 or JBBMFH010000036_1_31 or JBBMFH010000064_1_4
   KEGG R08310; MetaNetX MNXR111862

37. 3-Methyl-2-oxobutanoate decarboxylase, EC 4.1.1.72
   CO2 + 2-methylpropanal -> H+ + 3-Methyl-2-oxobutanoate  (cytosol)
   Genes: JBBMFH010000025_1_7
   MetaNetX MNXR94922

38. aldehyde dehydrogenase (isobutyl alcohol, NAD), EC 1.1.1.1
   H+ + NADH + 2-methylpropanal -> NAD + Isobutyl alcohol  (cytosol)
   Genes: JBBMFH010000005_1_43 or JBBMFH010000012_1_48 or JBBMFH010000019_1_57 or JBBMFH010000020_1_18 or JBBMFH010000021_1_49 or JBBMFH010000036_1_31 or JBBMFH010000064_1_4
   MetaNetX MNXR95718

39. trans-3-Chloro-2-propene-1-ol:NAD+ oxidoreductase, EC 1.1.1.1
   NAD + trans-3-Chloro-2-propene-1-ol <-> H+ + NADH + 3-Chloroallyl aldehyde  (cytosol)
   Genes: JBBMFH010000005_1_43 or JBBMFH010000012_1_48 or JBBMFH010000019_1_57 or JBBMFH010000020_1_18 or JBBMFH010000021_1_49 or JBBMFH010000036_1_31 or JBBMFH010000064_1_4
   KEGG R05233; MetaNetX MNXR109409

40. cis-3-Chloro-2-propene-1-ol:NAD+ oxidoreductase, EC 1.1.1.1
   NAD + cis-3-Chloro-2-propene-1-ol <-> H+ + NADH + cis-3-Chloroallyl aldehyde  (cytosol)
   Genes: JBBMFH010000005_1_43 or JBBMFH010000012_1_48 or JBBMFH010000019_1_57 or JBBMFH010000020_1_18 or JBBMFH010000021_1_49 or JBBMFH010000036_1_31 or JBBMFH010000064_1_4
   KEGG R05234; MetaNetX MNXR109410

41. glycine oxidase, EC 1.4.3.3, 1.4.3.19
   O2 + Glycine -> H+ + H2O2 + Iminoglycine  (cytosol)

Genes: JBBMFH010000008_1_94, JBBMFH010000009_1_25, JBBMFH010000011_1_72, JBBMFH010000024_1_48, JBBMFH010000042_1_15, JBBMFH010000011_1_73, JBBMFH010000025_1_7, JBBMFH010000005_1_43, JBBMFH010000012_1_48, JBBMFH010000019_1_57, JBBMFH010000020_1_18, JBBMFH010000021_1_49, JBBMFH010000036_1_31, JBBMFH010000064_1_4, JBBMFH010000011_1_69, JBBMFH010000009_1_109, JBBMFH010000016_1_15, JBBMFH010000016_1_4, JBBMFH010000022_1_122, JBBMFH010000025_1_8, JBBMFH010000016_1_5

Subsystem: butanol and isobutanol biosynthesis (engineered)